One subsystem of 137591.34 (emmamglass/ProbioticsAndWomensHealth), a genome-scale metabolic model of Weissella cibaria: 19 reactions and 24 genes.
The model file names no subsystems; reactions are grouped by the subsystem or pathway that their identifiers have in BiGG, VMH, KEGG or MetaCyc, so a group may be only a fragment of its pathway.
Gene identifiers with a prefix, such as wcb:AO080_00275, appear to be sequence matches in KEGG and can belong to other species.

reaction | equation | compartment | EC | gene rule | PMID
HPROa | trans-4-Hydroxy-L-proline + NAD <=> 3-Hydroxy-L-1-pyrroline-5-carboxylate + NADH + 2 H+ | cytosol | 1.5.1.2 | wcb:AO080_00275 or fpla:A4U99_07255 | -
L-hydroxyproline dehydrogenase (NADP) | NADP + trans-4-Hydroxy-L-proline <=> NADPH + 2 H+ + 3-Hydroxy-L-1-pyrroline-5-carboxylate | cytosol | 1.5.1.2 | wcb:AO080_00275 or fpla:A4U99_07255 | -
rxn05124 | gamma-L-Glutamylputrescine + H2O + O2 => gamma-glutamyl-gamma-butyraldehyde + NH3 + H2O2 | cytosol | 1.4.3.-, 1.4.3.M3 | bac:BamMC406_5161 | -
4-Guanidinobutanamide amidohydrolase | 4-Guanidinobutanamide + H2O => 4-Guanidinobutanoate + NH3 | cytosol | 3.5.1.4 | lagg:B0E33_10030 or fbt:D770_25305 or wcb:AO080_10560 | -
Creatinine iminohydrolase | Creatinine + H2O + H+ <=> N-Methylhydantoin + NH3 | cytosol | 3.5.4.1, 3.5.4.21 | sfa:Sfla_2548 or wcb:AO080_10835 | -
Urea-1-carboxylate amidohydrolase | Allophanate + H2O + 3 H+ => 2 CO2 + 2 NH3 | cytosol | 3.5.1.54 | ndp:E2C04_14660 | -
2-N-acetyl-L-ornithine:2-oxoglutarate 5-aminotransferase | N-Acetylornithine + 2-Oxoglutarate <=> L-Glutamate + 2-Acetamido-5-oxopentanoate | cytosol | 2.6.1.11 | wcb:AO080_02280 | -
Amino-Acid N-Acetyltransferase | Acetyl-CoA + L-Glutamate => N-Acetyl-L-glutamate + CoA + H+ | cytosol | 2.3.1.1 | acp:A2cp1_1084 or wcb:AO080_02270 or ams:AMIS_73660 | -
ACETYLGLUTKIN-RXN | ATP + N-Acetyl-L-glutamate <=> ADP + n-acetylglutamyl-phosphate | cytosol | 2.7.2.8 | wcb:AO080_02275 | -
N-Acetyl-G-Glutamyl-Phosphate Reductase, Irreversible, Mitochondrial | n-acetylglutamyl-phosphate + NADPH + H+ <=> 2-Acetamido-5-oxopentanoate + NADP + Phosphate | cytosol | 1.2.1.38 | wcb:AO080_02265 | -
2-N-acetyl-L-ornithine:L-glutamate N-acetyltransferase | L-Glutamate + N-Acetylornithine <=> Ornithine + N-Acetyl-L-glutamate | cytosol | 2.3.1.35 | wcb:AO080_02270 | -
Carbamoyl-phosphate:L-ornithine carbamoyltransferase | Ornithine + Carbamoylphosphate => Citrulline + Phosphate + H+ | cytosol | 2.1.3.3 | wcb:AO080_02285 or wcb:AO080_11315 or rgn:RGna_12855 | -
L-Ornithine Ammonia-Lyase (Cyclizing; L-Proline-Forming) | Ornithine => L-Proline + NH3 | cytosol | 4.3.1.12 | car:cauri_1343 | -
1-pyrroline-5-carboxylate reductase | L-Proline + NADP <=> 1-Pyrroline-5-carboxylate + NADPH + 2 H+ | cytosol | 1.5.1.2 | wcb:AO080_00275 or fpla:A4U99_07255 | -
1-pyrroline-5-carboxylate reductase | NAD + L-Proline <=> NADH + 2 H+ + 1-Pyrroline-5-carboxylate | cytosol | 1.5.1.2 | wcb:AO080_00275 or fpla:A4U99_07255 | -
ARGININE-DEIMINASE-RXN | H2O + L-Arginine => NH3 + Citrulline | cytosol | 3.5.3.6 | wcb:AO080_11320 | -
Creatinine amidohydrolase | Creatinine + H2O <=> Creatine | cytosol | 3.5.2.10 | crs:FQB35_12790 | -
Acetyl-Coa:Putrescine N-Acetyltransferase | Putrescine + Acetyl-CoA => N-Acetylputrescine + CoA + H+ | cytosol | 2.3.1.57 | hdl:HALDL1_16270 or bacq:DOE78_10410 | -
D-Aspartate:2-oxoglutarate aminotransferase | D-Aspartate + 4-Hydroxy-2-oxoglutarate <=> 4-Hydroxy-L-glutamate + Oxaloacetate | cytosol | 2.6.1.21 | wcb:AO080_00345 | -

Subsystem: Arginine and proline metabolism